. (ModelSEED/MicrobiomeNotebooks): Glyoxylate and dicarboxylate metabolism
Organism: Ruminococcus gauvreauii DSM 19829
7 reactions and 12 genes.
The model file names no subsystems; reactions are grouped by the subsystem or pathway that their identifiers have in BiGG, VMH, KEGG or MetaCyc, so a group may be only a fragment of its pathway.

1. (R)-Glycerate:NAD+ oxidoreductase, EC 1.1.1.60
   NAD + Glycerate ⇌ NADH + H+ + Tartronate semialdehyde  (cytosol)
   Genes: DBGIOG_16685

2. hydroxypyruvate aldose-ketose-isomerase, EC 5.3.1.22
   Hydroxypyruvate ⇌ Tartronate semialdehyde  (cytosol)
   Genes: DBGIOG_12540 or DBGIOG_12825 or DBGIOG_18915

3. (R)-Glycerate:NADP+ oxidoreductase, EC 1.1.1.60
   NADP + Glycerate ⇌ NADPH + H+ + Tartronate semialdehyde  (cytosol)
   Genes: DBGIOG_16685

4. (R,R)-tartrate hydro-lyase (oxaloacetate-forming), EC 4.2.1.32
   Tartrate → H2O + Oxaloacetate  (cytosol)
   Genes: (DBGIOG_09130 or DBGIOG_13040) and (DBGIOG_09125 or DBGIOG_13035)

5. Formate:NAD+ oxidoreductase, EC 1.17.1.9, 1.2.1.2
   NAD + Formate → NADH + CO2  (cytosol)
   Genes: DBGIOG_01450

6. 2-Phosphoglycolate phosphohydrolase, EC 3.1.3.18
   H2O + 2-Phosphoglycolate → Phosphate + Glycolate  (cytosol)
   Genes: DBGIOG_09965 or DBGIOG_14935 or DBGIOG_17445

7. glyoxylate carboxy-lyase (dimerizing; tartronate-semialdehyde-forming), EC 4.1.1.47
   2 Glyoxalate + H+ → CO2 + Tartronate semialdehyde  (cytosol)

Genes: DBGIOG_16685, DBGIOG_09130, DBGIOG_13040, DBGIOG_09125, DBGIOG_13035, DBGIOG_12540, DBGIOG_12825, DBGIOG_18915, DBGIOG_01450, DBGIOG_09965, DBGIOG_14935, DBGIOG_17445